glycolysis V (Pyrococcus) in Serinicoccus marinus
Subsystem of Serinicoccus-marinus (paromita98/RECONSTRUCTION-OF-GENOME-SCALE-METABOLIC-MODEL), a genome-scale metabolic model of Serinicoccus marinus. It holds 21 reactions and 4 genes.

- 2-Phospho-D-glycerate <=> H2O + Phosphoenolpyruvate in the cytosol. 2-phospho-D-glycerate hydro-lyase (phosphoenolpyruvate-forming) (EC 4.2.1.11), encoded by NZ_CP043808_1_557646_558617. KEGG R00658; MetaNetX MNXR97932.
- H+ + ADP + Phosphoenolpyruvate => Pyruvate + ATP in the cytosol. ATP:pyruvate 2-O-phosphotransferase (EC 2.7.1.40), encoded by NZ_CP043808_1_1817738_1816320. KEGG R00200; MetaNetX MNXR103371.
- H2O + Pyruvate + ATP => Phosphate + 3 H+ + AMP + Phosphoenolpyruvate in the cytosol. ATP:pyruvate,water phosphotransferase (EC 2.7.9.2), no gene assigned. KEGG R00199; MetaNetX MNXR103140.
- H+ + Phosphoenolpyruvate + GDP => Pyruvate + GTP in the cytosol. GTP:pyruvate 2-O-phosphotransferase (EC 2.7.1.40), encoded by NZ_CP043808_1_1817738_1816320. KEGG R00430; MetaNetX MNXR100460.
- H+ + Phosphoenolpyruvate + CDP => Pyruvate + CTP in the cytosol. CTP:pyruvate 2-O-phosphotransferase (EC 2.7.1.40), encoded by NZ_CP043808_1_1817738_1816320. KEGG R00572; MetaNetX MNXR103373.
- H+ + UDP + Phosphoenolpyruvate => Pyruvate + UTP in the cytosol. UTP:pyruvate 2-O-phosphotransferase (EC 2.7.1.40), encoded by NZ_CP043808_1_1817738_1816320. KEGG R00659; MetaNetX MNXR103372.
- H+ + Phosphoenolpyruvate + IDP => Pyruvate + ITP in the cytosol. ITP:pyruvate 2-O-phosphotransferase (EC 2.7.1.40), encoded by NZ_CP043808_1_1817738_1816320. KEGG R00724; MetaNetX MNXR103374.
- H+ + Phosphoenolpyruvate + dADP => Pyruvate + dATP in the cytosol. dATP:pyruvate 2-O-phosphotransferase (EC 2.7.1.40), encoded by NZ_CP043808_1_1817738_1816320. KEGG R01138; MetaNetX MNXR97145.
- H+ + Phosphoenolpyruvate + dGDP => Pyruvate + dGTP in the cytosol. dGTP:pyruvate 2-O-phosphotransferase (EC 2.7.1.40), encoded by NZ_CP043808_1_1817738_1816320. KEGG R01858; MetaNetX MNXR95613.
- H+ + Phosphoenolpyruvate + NDP => Pyruvate + NTP in the cytosol. NTP:pyruvate O2-phosphotransferase (EC 2.7.1.40), encoded by NZ_CP043808_1_1817738_1816320. KEGG R02320; MetaNetX MNXR107441.
- D-glucose-6-phosphate <=> D-fructose-6-phosphate in the cytosol. D-glucose-6-phosphate aldose-ketose-isomerase (EC 5.3.1.9), no gene assigned. KEGG R00771; MetaNetX MNXR106678.
- beta-D-Glucose 6-phosphate <=> D-fructose-6-phosphate in the cytosol. beta-D-Glucose 6-phosphate ketol-isomerase (EC 5.3.1.9), no gene assigned.
- D-fructose-1,6-bisphosphate <=> Glycerone-phosphate + Glyceraldehyde3-phosphate in the cytosol. D-fructose-1,6-bisphosphate D-glyceraldehyde-3-phosphate-lyase (glycerone-phosphate-forming) (EC 4.1.2.13, 4.1.2.7), no gene assigned. KEGG R01068; MetaNetX MNXR99459.
- Glyceraldehyde3-phosphate <=> Glycerone-phosphate in the cytosol. D-glyceraldehyde-3-phosphate aldose-ketose-isomerase (EC 5.3.1.1), encoded by NZ_CP043808_1_1777732_1776959. KEGG R01015; MetaNetX MNXR104918.
- Sedoheptulose 1,7-bisphosphate <=> Glycerone-phosphate + D-Erythrose4-phosphate in the cytosol. Sedoheptulose 1,7-bisphosphate D-glyceraldehyde-3-phosphate-lyase (EC 4.1.2.13, 4.1.2.7), no gene assigned. KEGG R01829; MetaNetX MNXR99461.
- D-fructose-1-phosphate <=> Glycerone-phosphate + D-Glyceraldehyde in the cytosol. D-Fructose 1-phosphate D-glyceraldehyde-3-phosphate-lyase (EC 4.1.2.13, 4.1.2.7), no gene assigned. KEGG R02568; MetaNetX MNXR99460.
- 1,6-di-O-phosphonato-beta-D-fructofuranose <=> Glycerone-phosphate + Glyceraldehyde3-phosphate in the cytosol. beta-D-fructose-1,6-bisphosphate D-glyceraldehyde-3-phosphate-lyase (glycerone-phosphate-forming) (EC 4.1.2.13, 4.1.2.7), no gene assigned.
- 2-Phospho-D-glycerate <=> 3-Phosphoglycerate in the cytosol. 2-Phospho-D-glycerate 2,3-phosphomutase (EC 5.4.2.11, 3.1.3.13), encoded by NZ_CP043808_1_2774420_2773683. KEGG R01518; MetaNetX MNXR102547.
- D-glucose-6-phosphate <=> beta-D-Glucose 6-phosphate in the cytosol. alpha-D-Glucose 6-phosphate ketol-isomerase (EC 5.3.1.9), no gene assigned.
- 3-Phospho-D-erythronate <=> H2O + Phosphoenol-4-deoxy-3-tetrulosonate in the cytosol. 3-Phospho-D-erythronate hydro-lyase (EC 4.2.1.11), encoded by NZ_CP043808_1_557646_558617. KEGG R04206; MetaNetX MNXR108733.
- 6-O-phosphonato-alpha-D-glucopyranose <=> 6-O-phosphonato-beta-D-fructofuranose in the cytosol. alpha-D-Glucose 6-phosphate ketol-isomerase (EC 5.3.1.9), no gene assigned.

Genes: NZ_CP043808_1_1817738_1816320, NZ_CP043808_1_557646_558617, NZ_CP043808_1_1777732_1776959, NZ_CP043808_1_2774420_2773683